NAD metabolism in Salmonella enterica subsp enterica serovar Agona str SH10GFN094
Subsystem of AGORA2 Salmonella enterica subsp enterica serovar Agona str SH10GFN094, a genome-scale metabolic model of Salmonella enterica subsp enterica serovar Agona str SH10GFN094, version 2.01. It holds 20 reactions and 30 genes.

- L-aspartate + H2O + O2 => Hydrogen peroxide + Ammonium + Oxaloacetate in the cytosol. L-aspartate oxidase (EC 1.4.3.16), encoded by F515_RS38225 or WP_000989185.1. MetaNetX MNXR81763.
- L-aspartate + Fumarate => H+ + Iminoaspartate + Succinate in the cytosol. L-aspartate oxidase (EC 1.4.3.16), no gene assigned.
- Dihydroxyacetone phosphate + Iminoaspartate => 2 H2O + phosphate + quinolinate(2-) in the cytosol. quinolinate synthase (EC 4.1.99.-), encoded by 1262654.4.2725.peg. MetaNetX MNXR84092.
- 2 H+ + 5-Phospho-alpha-D-ribose 1-diphosphate + quinolinate(2-) => CO2 + Nicotinate D-ribonucleotide + Diphosphate in the cytosol. Nicotinate-Nucleotide Diphosphorylase (Carboxylating) (EC 2.4.2.19), encoded by 1262654.4.2591.peg. Rhea 12736; KEGG R03348; MetaNetX MNXR101980.
- ATP + H+ + Nicotinate D-ribonucleotide => Deamino-NAD+ + Diphosphate in the cytosol. Nicotinate-Nucleotide Adenylyltransferase (EC 2.7.7.1, 2.7.7.18), encoded by 1262654.4.1631.peg. Rhea 22863; KEGG R03005; MetaNetX MNXR101978.
- ATP + Deamino-NAD+ + Ammonium => AMP + H+ + NAD+ + Diphosphate in the cytosol. NAD synthase (nh3) (EC 6.3.1.5, 6.3.5.1), encoded by 1262654.4.3526.peg. Rhea 21191; KEGG R00189; MetaNetX MNXR101897.
- ATP + Deamino-NAD+ + L-glutamine + H2O => AMP + L-glutamate + H+ + NAD+ + Diphosphate in the cytosol. NAD Synthase (Glutamine-Hydrolysing) (EC 6.3.5.1), encoded by WP_000970051.1. Rhea 24387; KEGG R00257; MetaNetX MNXR97678.
- 5,6-Dimethylbenzimidazole + Nicotinate D-ribonucleotide => N1-(5-Phospho-alpha-D-ribosyl)-5,6-dimethylbenzimidazole + H+ + Nicotinate in the cytosol. Nicotinate-nucleotide dimethylbenzimidazole phosphoribosyltransferase (EC 2.4.2.21), encoded by F515_RS26595 or WP_001193986.1. MetaNetX MNXR3837.
- H+ + Nicotinate + 5-Phospho-alpha-D-ribose 1-diphosphate => Nicotinate D-ribonucleotide + Diphosphate in the cytosol. NAPRTase (EC 2.4.2.11), encoded by WP_000191407.1 or F515_RS24920. MetaNetX MNXR101910.
- H2O + Nicotinate D-ribonucleotide => Nicotinate D-ribonucleoside + phosphate in the cytosol. Nicotinate D-Ribonucleotide Phosphohydrolase (EC 3.1.3.-, 3.1.3.5), encoded by F515_RS37430 or F515_RS31180 or F515_RS32635. Rhea 30938; KEGG R03346; MetaNetX MNXR102027.
- H+ + Nicotinate + alpha-D-Ribose 1-phosphate <=> Nicotinate D-ribonucleoside + phosphate in the cytosol. nucleotide phosphatase (EC 2.4.2.1), encoded by F515_RS30870 or (WP_001119748.1 or WP_000224864.1). MetaNetX MNXR3856.
- L-aspartate + O2 => Hydrogen peroxide + H+ + Iminoaspartate in the cytosol. L-aspartate oxidase (EC 1.4.3.16), encoded by 1262654.4.2976.peg. MetaNetX MNXR81767.
- ATP + NAD+ => ADP + H+ + NADP+ in the cytosol. NAD Kinase (EC 2.7.1.23), encoded by F515_RS35940. Rhea 18632; KEGG R00104; MetaNetX MNXR101882.
- dTTP + NAD+ => dTDP + H+ + NADP+ in the cytosol. NAD kinase (dTTP) (EC 2.7.1.23), encoded by F515_RS35940. MetaNetX MNXR94325.
- H2O + NADP+ => NAD+ + phosphate in the cytosol. NADP phosphatase (EC 3.1.3.-, 3.1.3.1, 3.1.3.2), encoded by WP_000830109.1.
- ATP + H+ + NMN => NAD+ + Diphosphate in the cytosol. nicotinamide-nucleotide adenylyltransferase (EC 2.7.7.1, 2.7.7.18), encoded by F515_RS30920 or F515_RS31935. Rhea 21363; KEGG R00137; MetaNetX MNXR95841.
- ADP + H+ + NMN => ATP + N-Ribosylnicotinamide in the cytosol. NMN phosphatase (EC 3.1.3.2), encoded by F515_RS30920 or F515_RS31240. MetaNetX MNXR4644.
- phosphate + N-Ribosylnicotinamide <=> H+ + Nicotinamide + alpha-D-Ribose 1-phosphate in the cytosol. Purine-Nucleoside Phosphorylase (EC 2.4.2.-, 2.4.2.1), encoded by F515_RS30870 or F515_RS28985 or (WP_000224864.1 or WP_001119748.1). KEGG R02294; MetaNetX MNXR103048.
- H2O + Nicotinamide => Nicotinate + Ammonium in the cytosol. nicotinamidase (EC 3.5.1.19), encoded by F515_RS40730. MetaNetX MNXR83458.
- NAD+ + NADPH <=> NADH + NADP+ in the cytosol. NAD(P) transhydrogenase (B-specific) (EC 1.6.1.1), encoded by (WP_001120791.1 or F515_RS37360) or F515_RS41640 or (F515_RS41645 or WP_000014056.1). MetaNetX MNXR3771.